Alanine, aspartate and glutamate metabolism in Enterococcus faecalis DENG1
Subsystem of 1287066.3 (emmamglass/PATHGENN), a genome-scale metabolic model of Enterococcus faecalis DENG1. It holds 15 reactions and 22 genes.
The model file names no subsystems; reactions are grouped by the subsystem or pathway that their identifiers have in BiGG, VMH, KEGG or MetaCyc, so a group may be only a fragment of its pathway.
The model names genes by KEGG entries, such as cthm:CFE_0449. These are probably homologs, not this organism's own genes.

- 2-Oxoglutaramate + H2O <=> 2-Oxoglutarate + NH3 in the cytosol. 2-Oxoglutaramate amidohydrolase (EC 3.5.1.-, 3.5.1.111, 3.5.1.3), encoded by cthm:CFE_0449.
- 2-Oxoglutarate + L-Alanine <=> Pyruvate + L-Glutamate in the cytosol. ALT (EC 2.6.1.2), encoded by efl:EF62_1757 or bpsc:BBPC_0939.
- L-Alanine + Glyoxalate <=> Pyruvate + Glycine in the cytosol. Alanine--Glyoxylate Aminotransferase (EC 2.6.1.44), encoded by tfr:BR63_07000.
- H2O + NADP + L-Glutamate <=> NADPH + NH3 + 2-Oxoglutarate + H+ in the cytosol. Glutamate Dehydrogenase 2 (EC 1.4.1.3, 1.4.1.4), encoded by efl:EF62_1866 or efi:OG1RF_11941 or dtn:DTL3_1652.
- NADP + 2 L-Glutamate <=> NADPH + 2-Oxoglutarate + L-Glutamine + H+ in the cytosol. GOGAT (EC 1.4.1.13), encoded by efi:OG1RF_11941 or dtn:DTL3_1652.
- 2-Oxoglutarate + L-Aspartate <=> L-Glutamate + Oxaloacetate in the cytosol. 2-oxoglutarate-glutamate aminotransferase (EC 2.6.1.1), encoded by pfu:PF0522.
- L-Glutamine + D-fructose-6-phosphate <=> L-Glutamate + D-Glucosamine phosphate in the cytosol. Glucosamine--Fructose-6-Phosphate Aminotransferase (Isomerizing) (EC 2.6.1.16), encoded by efn:DENG_02192 or csg:Cylst_4594 or eda:GWR55_17060 or lfb:C1X05_09295.
- L-Glutamate + H+ => CO2 + GABA in the cytosol. GLUDC (EC 4.1.1.15), encoded by dalk:DSCA_19510.
- ATP + NH3 + L-Glutamate => ADP + Phosphate + L-Glutamine + H+ in the cytosol. Glutamate-Ammonia Ligase (EC 6.3.1.2), encoded by efa:EF2159.
- H2O + L-Glutamine => NH3 + L-Glutamate in the cytosol. GLUN (EC 3.5.1.2, 3.5.1.38, 6.3.5.4), encoded by efs:EFS1_1472 or efs:EFS1_1471 or haxi:HAALTHF_04080n.
- 2-Oxosuccinamate + H2O <=> Oxaloacetate + NH3 in the cytosol. 2-Oxosuccinamate amidohydrolase (EC 3.5.1.-, 3.5.1.3), encoded by cthm:CFE_0449.
- L-Asparagine + H2O => NH3 + L-Aspartate in the cytosol. ASNN (EC 3.5.1.1, 3.5.1.38), encoded by lec:LGMK_02530 or tac:Ta0338 or efn:DENG_01305.
- L-Aspartate + H+ => CO2 + L-Alanine in the cytosol. L-Aspartate 4-Carboxy-Lyase (L-Alanine-Forming) (EC 4.1.1.12), encoded by efn:DENG_01170.
- 2-Oxo acid + L-Asparagine <=> L-Amino acid + 2-Oxosuccinamate in the cytosol. L-Asparagine:2-oxo-acid aminotransferase (EC 2.6.1.14), encoded by efn:DENG_02319.
- 2 H2O + NAD + 1-Pyrroline-5-carboxylate => NADH + L-Glutamate + H+ in the cytosol. 1-Pyrroline-5-Carboxylate Dehydrogenase (EC 1.5.1.12), no gene assigned.